A KEGG organism pathway
Organism: Thermoproteus uzoniensis (Prokaryotes > Archaea > Thermoproteota > Thermoproteus) (part 1 of 4)
Derived from the reference map by orthology, which does not show that the pathway is active here.

Reaction sequence 1
(1) Acetyl-CoA <=> Pyruvate. 2 Reduced ferredoxin + Acetyl-CoA + CO2 + 2 H+ <=> 2 Oxidized ferredoxin + Pyruvate + CoA (R01196, EC 1.2.7.1, 1.2.7.11). Catalysed by pyruvate ferredoxin oxidoreductase alpha subunit: TUZN_0993, TUZN_1450, TUZN_1721; pyruvate ferredoxin oxidoreductase beta subunit: TUZN_0992, TUZN_1451, TUZN_1720; pyruvate ferredoxin oxidoreductase delta subunit: TUZN_1449, TUZN_1722; pyruvate ferredoxin oxidoreductase gamma subunit: TUZN_1448, TUZN_1723; 2-oxoglutarate/2-oxoacid ferredoxin oxidoreductase subunit alpha: TUZN_0083, TUZN_1748; 2-oxoglutarate/2-oxoacid ferredoxin oxidoreductase subunit beta: TUZN_0084, TUZN_1749.
(2) Pyruvate <=> Phosphoenolpyruvate. ATP + Pyruvate + H2O <=> AMP + Phosphoenolpyruvate + Orthophosphate (R00199, EC 2.7.9.2). Catalysed by pyruvate, water dikinase: TUZN_0526.
(3) Phosphoenolpyruvate <=> Oxaloacetate. Orthophosphate + Oxaloacetate <=> H2O + Phosphoenolpyruvate + CO2 (R00345, EC 4.1.1.31). Catalysed by phosphoenolpyruvate carboxylase: TUZN_0944, TUZN_1658.
(4) Oxaloacetate <=> (S)-Malate. (S)-Malate + NAD+ <=> Oxaloacetate + NADH + H+ (R00342, EC 1.1.1.37). Catalysed by malate dehydrogenase: TUZN_2130.
(5) (S)-Malate <=> Fumarate. (S)-Malate <=> Fumarate + H2O (R01082, EC 4.2.1.2). Catalysed by fumarate hydratase subunit alpha: TUZN_1738; fumarate hydratase subunit beta: TUZN_1739; fumarate hydratase, class II: TUZN_1016.
(6) Fumarate <=> Succinate. Quinone + Succinate <=> Hydroquinone + Fumarate (R02164, EC 1.3.5.1). Catalysed by succinate dehydrogenase flavoprotein subunit: TUZN_0605, TUZN_0947; succinate dehydrogenase iron-sulfur subunit: TUZN_0606, TUZN_0946; succinate dehydrogenase cytochrome b subunit: TUZN_0607; succinate dehydrogenase subunit D: TUZN_0608.
(7) Succinate <=> Succinyl-CoA. ATP + Succinate + CoA <=> ADP + Orthophosphate + Succinyl-CoA (R00405, EC 6.2.1.5). Catalysed by succinyl-CoA synthetase alpha subunit: TUZN_0536; succinyl-CoA synthetase beta subunit: TUZN_0535.
(8) Succinyl-CoA <=> Succinate semialdehyde. Succinyl-CoA + NADPH + H+ <=> Succinate semialdehyde + NADP+ + CoA (R09280, EC 1.2.1.76). Catalysed by succinyl-CoA reductase: TUZN_0139, TUZN_0951.
(9) Succinate semialdehyde <=> 4-Hydroxybutanoic acid. 4-Hydroxybutanoic acid + NADP+ <=> Succinate semialdehyde + H+ + NADPH (R09281, EC 1.1.1.-). Catalysed by succinate semialdehyde reductase (NADPH): TUZN_0945.
(10) 4-Hydroxybutanoic acid <=> 4-Hydroxybutyryl-CoA. 4-Hydroxybutanoic acid + ATP + CoA <=> 4-Hydroxybutyryl-CoA + AMP + Diphosphate (R09279, EC 6.2.1.40). Catalysed by 4-hydroxybutyrate---CoA ligase (AMP-forming): TUZN_0914.
(11) 4-Hydroxybutyryl-CoA <=> Crotonoyl-CoA. 4-Hydroxybutyryl-CoA <=> Crotonoyl-CoA + H2O (R10782, EC 4.2.1.120). Catalysed by 4-hydroxybutyryl-CoA dehydratase / vinylacetyl-CoA-Delta-isomerase: TUZN_0949.
(12) Crotonoyl-CoA <=> (S)-3-Hydroxybutanoyl-CoA. (S)-3-Hydroxybutanoyl-CoA <=> Crotonoyl-CoA + H2O (R03026, EC 4.2.1.150, 4.2.1.17). Catalysed by short-chain-enoyl-CoA hydratase: TUZN_2081; enoyl-CoA hydratase / 3-hydroxyacyl-CoA dehydrogenase: TUZN_0690.
(13) (S)-3-Hydroxybutanoyl-CoA <=> Acetoacetyl-CoA. (S)-3-Hydroxybutanoyl-CoA + NAD+ <=> Acetoacetyl-CoA + NADH + H+ (R01975, EC 1.1.1.35). Catalysed by enoyl-CoA hydratase / 3-hydroxyacyl-CoA dehydrogenase: TUZN_0690.
(14) Acetoacetyl-CoA <=> Acetyl-CoA. 2 Acetyl-CoA <=> CoA + Acetoacetyl-CoA (R00238, EC 2.3.1.16, 2.3.1.9). Catalysed by acetyl-CoA C-acetyltransferase: TUZN_0209, TUZN_0210, TUZN_0403, TUZN_0696, TUZN_0941, TUZN_1175; acetyl-CoA acyltransferase: TUZN_0689.

Reaction sequence 2 (genes listed for only part of it)
(1) Acetyl-CoA + Oxaloacetate <=> Citrate. Citrate + CoA <=> Acetyl-CoA + H2O + Oxaloacetate (R00351, EC 2.3.3.1). Catalysed by citrate synthase: TUZN_0739, TUZN_2023.
(2) Citrate <=> Isocitrate. Citrate <=> cis-Aconitate + H2O (R01325, EC 4.2.1.3). Catalysed by aconitate hydratase: TUZN_0781. Then: Isocitrate <=> cis-Aconitate + H2O (R01900, EC 4.2.1.3). Catalysed by aconitate hydratase: TUZN_0781. Alternatively: Citrate <=> Isocitrate (R01324, EC 4.2.1.3). Catalysed by aconitate hydratase: TUZN_0781.
(3) Isocitrate <=> 2-Oxoglutarate. Isocitrate + NADP+ <=> Oxalosuccinate + NADPH + H+ (R01899, EC 1.1.1.42). Catalysed by isocitrate dehydrogenase: TUZN_2041. Then: Oxalosuccinate <=> 2-Oxoglutarate + CO2 (R00268, EC 1.1.1.42). Catalysed by isocitrate dehydrogenase: TUZN_2041. Alternatively: Isocitrate + NADP+ <=> 2-Oxoglutarate + CO2 + NADPH + H+ (R00267, EC 1.1.1.42). Catalysed by isocitrate dehydrogenase: TUZN_2041.
(4) 2-Oxoglutarate + Enzyme N6-(lipoyl)lysine => [Dihydrolipoyllysine-residue succinyltransferase] S-succinyldihydrolipoyllysine. Reaction R00621 then R03316 or R01700. No gene is listed for this step.
(5) [Dihydrolipoyllysine-residue succinyltransferase] S-succinyldihydrolipoyllysine => Succinyl-CoA + Enzyme N6-(dihydrolipoyl)lysine. Reaction R02570. No gene is listed for this step.
(6) Enzyme N6-(dihydrolipoyl)lysine <=> Enzyme N6-(lipoyl)lysine. Enzyme N6-(dihydrolipoyl)lysine + NAD+ <=> Enzyme N6-(lipoyl)lysine + NADH + H+ (R07618, EC 1.8.1.4). Catalysed by dihydrolipoyl dehydrogenase: TUZN_0270, TUZN_1030.
Alternative to steps 4-5: 2-Oxoglutarate <=> Succinyl-CoA. 2 Reduced ferredoxin + Succinyl-CoA + CO2 + 2 H+ <=> 2 Oxidized ferredoxin + 2-Oxoglutarate + CoA (R01197, EC 1.2.7.11, 1.2.7.3). Catalysed by 2-oxoglutarate/2-oxoacid ferredoxin oxidoreductase subunit alpha: TUZN_0083, TUZN_1748; 2-oxoglutarate/2-oxoacid ferredoxin oxidoreductase subunit beta: TUZN_0084, TUZN_1749.
(7) Succinyl-CoA <=> Succinate. Reaction R00405 (TUZN_0536, TUZN_0535), as in step 7 of reaction sequence 1.
(8) Succinate <=> Fumarate. Reaction R02164 (TUZN_0605, TUZN_0947, TUZN_0606, TUZN_0946, TUZN_0607, TUZN_0608), as in step 6 of reaction sequence 1.
(9) Fumarate <=> (S)-Malate. Reaction R01082 (TUZN_1738, TUZN_1739, TUZN_1016), as in step 5 of reaction sequence 1.
(10) (S)-Malate <=> Oxaloacetate. Reaction R00342 (TUZN_2130), as in step 4 of reaction sequence 1.

Reaction sequence 3
(1) alpha-D-Glucose <=> alpha-D-Glucose 6-phosphate. ATP + alpha-D-Glucose <=> ADP + alpha-D-Glucose 6-phosphate (R01786, EC 2.7.1.2). Catalysed by glucokinase: TUZN_1879.
(2) alpha-D-Glucose 6-phosphate <=> D-Fructose 6-phosphate (R13199, EC 5.3.1.9). Catalysed by glucose/mannose-6-phosphate isomerase: TUZN_0650.
(3) D-Fructose 6-phosphate <=> D-Fructose 1,6-bisphosphate. ATP + D-Fructose 6-phosphate <=> ADP + D-Fructose 1,6-bisphosphate (R00756, EC 2.7.1.11). Catalysed by ATP-dependent phosphofructokinase / diphosphate-dependent phosphofructokinase: TUZN_0389.
(4) D-Fructose 1,6-bisphosphate <=> Glycerone phosphate + D-Glyceraldehyde 3-phosphate (R01068, EC 4.1.2.13). Catalysed by fructose 1,6-bisphosphate aldolase/phosphatase: TUZN_1742; fructose-bisphosphate aldolase, class I: TUZN_0390.
(5) Glycerone phosphate <=> D-Glyceraldehyde 3-phosphate. D-Glyceraldehyde 3-phosphate <=> Glycerone phosphate (R01015, EC 5.3.1.1). Catalysed by triosephosphate isomerase (TIM): TUZN_1116.
(6) D-Glyceraldehyde 3-phosphate <=> 3-Phospho-D-glyceroyl phosphate. D-Glyceraldehyde 3-phosphate + Orthophosphate + NAD+ <=> 3-Phospho-D-glyceroyl phosphate + NADH + H+ (R01061, EC 1.2.1.59). Catalysed by glyceraldehyde-3-phosphate dehydrogenase (NAD(P)+) (phosphorylating): TUZN_2003. Alternatively: D-Glyceraldehyde 3-phosphate + Orthophosphate + NADP+ <=> 3-Phospho-D-glyceroyl phosphate + NADPH + H+ (R01063, EC 1.2.1.59). Catalysed by glyceraldehyde-3-phosphate dehydrogenase (NAD(P)+) (phosphorylating): TUZN_2003.
(7) 3-Phospho-D-glyceroyl phosphate <=> 3-Phospho-D-glycerate. ATP + 3-Phospho-D-glycerate <=> ADP + 3-Phospho-D-glyceroyl phosphate (R01512, EC 2.7.2.3). Catalysed by phosphoglycerate kinase: TUZN_2002.
Alternative to steps 6-7: D-Glyceraldehyde 3-phosphate <=> 3-Phospho-D-glycerate. D-Glyceraldehyde 3-phosphate + H2O + 2 Oxidized ferredoxin <=> 3-Phospho-D-glycerate + 2 H+ + 2 Reduced ferredoxin (R07159, EC 1.2.7.6). Catalysed by glyceraldehyde-3-phosphate dehydrogenase (ferredoxin): TUZN_1446.
(8) 3-Phospho-D-glycerate <=> 2-Phospho-D-glycerate. 2-Phospho-D-glycerate <=> 3-Phospho-D-glycerate (R01518, EC 5.4.2.12). Catalysed by 2,3-bisphosphoglycerate-independent phosphoglycerate mutase: TUZN_1419.
(9) 2-Phospho-D-glycerate <=> Phosphoenolpyruvate. 2-Phospho-D-glycerate <=> Phosphoenolpyruvate + H2O (R00658, EC 4.2.1.11). Catalysed by enolase 1/2/3: TUZN_1605.
(10) Phosphoenolpyruvate <=> Pyruvate. ATP + Pyruvate <=> ADP + Phosphoenolpyruvate (R00200, EC 2.7.1.40). Catalysed by pyruvate kinase: TUZN_1601.

Reaction sequence 4
(1) Pyruvate <=> (S)-2-Acetolactate. (S)-2-Acetolactate + CO2 <=> 2 Pyruvate (R00226, EC 2.2.1.6). Catalysed by acetolactate synthase I/II/III large subunit: TUZN_1296; acetolactate synthase II small subunit: TUZN_1297.
(2) (S)-2-Acetolactate <=> 3-Hydroxy-3-methyl-2-oxobutanoic acid (R05071, EC 1.1.1.86). Catalysed by ketol-acid reductoisomerase: TUZN_1298, TUZN_1733.
(3) 3-Hydroxy-3-methyl-2-oxobutanoic acid => (R)-2,3-Dihydroxy-3-methylbutanoate. (R)-2,3-Dihydroxy-3-methylbutanoate + NADP+ <=> 3-Hydroxy-3-methyl-2-oxobutanoic acid + NADPH + H+ (R04440, EC 1.1.1.86). Catalysed by ketol-acid reductoisomerase: TUZN_1298, TUZN_1733.
Alternative to steps 2-3: (S)-2-Acetolactate => (R)-2,3-Dihydroxy-3-methylbutanoate. (R)-2,3-Dihydroxy-3-methylbutanoate + NADP+ <=> (S)-2-Acetolactate + NADPH + H+ (R04439, EC 1.1.1.86). Catalysed by ketol-acid reductoisomerase: TUZN_1298, TUZN_1733.
(4) (R)-2,3-Dihydroxy-3-methylbutanoate <=> 3-Methyl-2-oxobutanoic acid. (R)-2,3-Dihydroxy-3-methylbutanoate <=> 3-Methyl-2-oxobutanoic acid + H2O (R04441, EC 4.2.1.9). Catalysed by dihydroxy-acid dehydratase: TUZN_0411.
(5) 3-Methyl-2-oxobutanoic acid <=> L-Valine. L-Valine + 2-Oxoglutarate <=> 3-Methyl-2-oxobutanoic acid + L-Glutamate (R01214, EC 2.6.1.42). Catalysed by branched-chain amino acid aminotransferase: TUZN_1299.
(6) New starting compound: 2-Oxobutanoate <=> (S)-2-Aceto-2-hydroxybutanoate. Pyruvate + 2-Oxobutanoate <=> (S)-2-Aceto-2-hydroxybutanoate + CO2 (R08648, EC 2.2.1.6). Catalysed by acetolactate synthase I/II/III large subunit: TUZN_1296; acetolactate synthase II small subunit: TUZN_1297.
(7) (S)-2-Aceto-2-hydroxybutanoate <=> (R)-3-Hydroxy-3-methyl-2-oxopentanoate (R05069, EC 1.1.1.86). Catalysed by ketol-acid reductoisomerase: TUZN_1298, TUZN_1733.
(8) (R)-3-Hydroxy-3-methyl-2-oxopentanoate => (R)-2,3-Dihydroxy-3-methylpentanoate. (R)-2,3-Dihydroxy-3-methylpentanoate + NADP+ <=> (R)-3-Hydroxy-3-methyl-2-oxopentanoate + NADPH + H+ (R05068, EC 1.1.1.86). Catalysed by ketol-acid reductoisomerase: TUZN_1298, TUZN_1733.
(9) (R)-2,3-Dihydroxy-3-methylpentanoate <=> (S)-3-Methyl-2-oxopentanoic acid. (R)-2,3-Dihydroxy-3-methylpentanoate <=> (S)-3-Methyl-2-oxopentanoic acid + H2O (R05070, EC 4.2.1.9). Catalysed by dihydroxy-acid dehydratase: TUZN_0411.
(10) (S)-3-Methyl-2-oxopentanoic acid <=> L-Isoleucine. L-Isoleucine + 2-Oxoglutarate <=> (S)-3-Methyl-2-oxopentanoic acid + L-Glutamate (R02199, EC 2.6.1.42). Catalysed by branched-chain amino acid aminotransferase: TUZN_1299.

Reaction sequence 5
(1) 5-Phospho-alpha-D-ribose 1-diphosphate <=> 1-(5-Phospho-D-ribosyl)-ATP. 1-(5-Phospho-D-ribosyl)-ATP + Diphosphate <=> ATP + 5-Phospho-alpha-D-ribose 1-diphosphate (R01071, EC 2.4.2.17). Catalysed by ATP phosphoribosyltransferase: TUZN_0583.
(2) 1-(5-Phospho-D-ribosyl)-ATP <=> Phosphoribosyl-AMP. 1-(5-Phospho-D-ribosyl)-ATP + H2O <=> Phosphoribosyl-AMP + Diphosphate (R04035, EC 3.6.1.31). Catalysed by phosphoribosyl-ATP pyrophosphohydrolase: TUZN_0587.
(3) Phosphoribosyl-AMP <=> 5-(5-Phospho-D-ribosylaminoformimino)-1-(5-phosphoribosyl)-imidazole-4-carboxamide. Phosphoribosyl-AMP + H2O <=> 5-(5-Phospho-D-ribosylaminoformimino)-1-(5-phosphoribosyl)-imidazole-4-carboxamide (R04037, EC 3.5.4.19). Catalysed by phosphoribosyl-AMP cyclohydrolase: TUZN_0586.
(4) 5-(5-Phospho-D-ribosylaminoformimino)-1-(5-phosphoribosyl)-imidazole-4-carboxamide <=> N-(5'-Phospho-D-1'-ribulosylformimino)-5-amino-1-(5''-phospho-D-ribosyl)-4-imidazolecarboxamide (R04640, EC 5.3.1.16). Catalysed by phosphoribosylformimino-5-aminoimidazole carboxamide ribotide isomerase: TUZN_0406.
(5) N-(5'-Phospho-D-1'-ribulosylformimino)-5-amino-1-(5''-phospho-D-ribosyl)-4-imidazolecarboxamide <=> D-erythro-1-(Imidazol-4-yl)glycerol 3-phosphate. N-(5'-Phospho-D-1'-ribulosylformimino)-5-amino-1-(5''-phospho-D-ribosyl)-4-imidazolecarboxamide + L-Glutamine <=> D-erythro-1-(Imidazol-4-yl)glycerol 3-phosphate + 1-(5'-Phosphoribosyl)-5-amino-4-imidazolecarboxamide + L-Glutamate (R04558, EC 4.3.2.10). Catalysed by imidazole glycerol-phosphate synthase subunit HisF: TUZN_0404; imidazole glycerol-phosphate synthase subunit HisH: TUZN_0582.
(6) D-erythro-1-(Imidazol-4-yl)glycerol 3-phosphate <=> 3-(Imidazol-4-yl)-2-oxopropyl phosphate. D-erythro-1-(Imidazol-4-yl)glycerol 3-phosphate <=> 3-(Imidazol-4-yl)-2-oxopropyl phosphate + H2O (R03457, EC 4.2.1.19). Catalysed by imidazoleglycerol-phosphate dehydratase / histidinol-phosphatase: TUZN_0405.
(7) 3-(Imidazol-4-yl)-2-oxopropyl phosphate <=> L-Histidinol phosphate. L-Histidinol phosphate + 2-Oxoglutarate <=> 3-(Imidazol-4-yl)-2-oxopropyl phosphate + L-Glutamate (R03243, EC 2.6.1.9). Catalysed by histidinol-phosphate aminotransferase: TUZN_0584.
(8) L-Histidinol phosphate <=> L-Histidinol. L-Histidinol phosphate + H2O <=> L-Histidinol + Orthophosphate (R03013, EC 3.1.3.15). Catalysed by imidazoleglycerol-phosphate dehydratase / histidinol-phosphatase: TUZN_0405.
(9) L-Histidinol <=> L-Histidinal. L-Histidinol + NAD+ <=> L-Histidinal + NADH + H+ (R03012, EC 1.1.1.23). Catalysed by histidinol dehydrogenase: TUZN_0588.
(10) L-Histidinal <=> L-Histidine. L-Histidinal + H2O + NAD+ <=> L-Histidine + NADH + H+ (R01163, EC 1.1.1.23). Catalysed by histidinol dehydrogenase: TUZN_0588.

Reaction sequence 6
(1) D-Gluconic acid <=> 2-Dehydro-3-deoxy-D-gluconate. D-Gluconic acid <=> 2-Dehydro-3-deoxy-D-gluconate + H2O (R01538, EC 4.2.1.140). Catalysed by gluconate/galactonate dehydratase: TUZN_0958, TUZN_0966.
(2) 2-Dehydro-3-deoxy-D-gluconate <=> 2-Dehydro-3-deoxy-6-phospho-D-gluconate. ATP + 2-Dehydro-3-deoxy-D-gluconate <=> ADP + 2-Dehydro-3-deoxy-6-phospho-D-gluconate (R01541, EC 2.7.1.178). Catalysed by 2-dehydro-3-deoxyglucono/galactono-kinase: TUZN_0956.
(3) 2-Dehydro-3-deoxy-6-phospho-D-gluconate <=> D-Glyceraldehyde 3-phosphate + Pyruvate (R05605, EC 4.1.2.55). Catalysed by 2-dehydro-3-deoxy-phosphogluconate/2-dehydro-3-deoxy-6-phosphogalactonate aldolase: TUZN_0957.
(4) New starting compound: D-Galactonate <=> 2-Dehydro-3-deoxy-D-galactonate. D-Galactonate <=> 2-Dehydro-3-deoxy-D-galactonate + H2O (R03033, EC 4.2.1.140). Catalysed by gluconate/galactonate dehydratase: TUZN_0958, TUZN_0966.
(5) 2-Dehydro-3-deoxy-D-galactonate <=> 2-Dehydro-3-deoxy-6-phospho-D-galactonate. ATP + 2-Dehydro-3-deoxy-D-galactonate <=> ADP + 2-Dehydro-3-deoxy-6-phospho-D-galactonate (R03387, EC 2.7.1.178). Catalysed by 2-dehydro-3-deoxyglucono/galactono-kinase: TUZN_0956.
(6) 2-Dehydro-3-deoxy-6-phospho-D-galactonate <=> D-Glyceraldehyde 3-phosphate. 2-Dehydro-3-deoxy-6-phospho-D-galactonate <=> Pyruvate + D-Glyceraldehyde 3-phosphate (R01064, EC 4.1.2.55). Catalysed by 2-dehydro-3-deoxy-phosphogluconate/2-dehydro-3-deoxy-6-phosphogalactonate aldolase: TUZN_0957.
(7) D-Glyceraldehyde 3-phosphate <=> 3-Phospho-D-glycerate. D-Glyceraldehyde 3-phosphate + NADP+ + H2O <=> 3-Phospho-D-glycerate + NADPH + H+ (R01058, EC 1.2.1.90). Catalysed by glyceraldehyde-3-phosphate dehydrogenase [NAD(P)+]: TUZN_1133. Alternatively: D-Glyceraldehyde 3-phosphate + NAD+ + H2O <=> 3-Phospho-D-glycerate + NADH + H+ (R10860, EC 1.2.1.90). Catalysed by glyceraldehyde-3-phosphate dehydrogenase [NAD(P)+]: TUZN_1133.

Reaction sequence 7 (genes listed for only part of it)
(1) Acetyl-CoA <=> Acetoacetyl-CoA. Reaction R00238 (TUZN_0209, TUZN_0210, TUZN_0403, TUZN_0696, TUZN_0941, TUZN_1175, TUZN_0689), as in step 14 of reaction sequence 1.
(2) Acetoacetyl-CoA + Acetyl-CoA <=> (S)-3-Hydroxy-3-methylglutaryl-CoA. (S)-3-Hydroxy-3-methylglutaryl-CoA + CoA <=> Acetyl-CoA + H2O + Acetoacetyl-CoA (R01978, EC 2.3.3.10). Catalysed by hydroxymethylglutaryl-CoA synthase: TUZN_1173.
(3) (S)-3-Hydroxy-3-methylglutaryl-CoA <=> (R)-Mevalonate. (R)-Mevalonate + CoA + 2 NADP+ <=> (S)-3-Hydroxy-3-methylglutaryl-CoA + 2 NADPH + 2 H+ (R02082, EC 1.1.1.34). Catalysed by hydroxymethylglutaryl-CoA reductase (NADPH): TUZN_1176.
(4) (R)-Mevalonate <=> (R)-5-Phosphomevalonate. ATP + (R)-Mevalonate <=> ADP + (R)-5-Phosphomevalonate (R02245, EC 2.7.1.36). Catalysed by mevalonate kinase: TUZN_1685.
(5) (R)-5-Phosphomevalonate <=> trans-Anhydromevalonate 5-phosphate. (R)-5-Phosphomevalonate <=> trans-Anhydromevalonate 5-phosphate + H2O (R12894, EC 4.2.1.182). Catalysed by phosphomecalonate degydratase small subunit: TUZN_1949; phosphomecalonate degydratase large subunit: TUZN_1948.
(6) trans-Anhydromevalonate 5-phosphate <=> Isopentenyl phosphate. trans-Anhydromevalonate 5-phosphate <=> Isopentenyl phosphate + CO2 (R12895, EC 4.1.1.126). Catalysed by flavin prenyltransferase: TUZN_0735; anhydromevalonate phosphate decarboxylase: TUZN_1947.
(7) From the product of step 3: (R)-Mevalonate <=> (R)-Mevalonate 3-phosphate. Reaction R10779. No gene is listed for this step.
(8) (R)-Mevalonate 3-phosphate <=> (R)-Mevalonate 3,5-bisphosphate. Reaction R10780. No gene is listed for this step.
(9) (R)-Mevalonate 3,5-bisphosphate <=> Isopentenyl phosphate. Reaction R10781. No gene is listed for this step.
(10) Isopentenyl phosphate <=> Isopentenyl diphosphate. ATP + Isopentenyl phosphate <=> ADP + Isopentenyl diphosphate (R10093, EC 2.7.4.26). Catalysed by isopentenyl phosphate kinase: TUZN_1437.
(11) Isopentenyl diphosphate <=> Dimethylallyl diphosphate (R01123, EC 5.3.3.2). Catalysed by isopentenyl-diphosphate Delta-isomerase: TUZN_1596.

Reaction sequence 8
(1) 3-Methyl-2-oxobutanoic acid <=> 2-Dehydropantoate. 5,10-Methylenetetrahydrofolate + 3-Methyl-2-oxobutanoic acid + H2O <=> Tetrahydrofolate + 2-Dehydropantoate (R01226, EC 2.1.2.11). Catalysed by 3-methyl-2-oxobutanoate hydroxymethyltransferase: TUZN_1333.
(2) 2-Dehydropantoate <=> (R)-Pantoate. (R)-Pantoate + NADP+ <=> 2-Dehydropantoate + NADPH + H+ (R02472, EC 1.1.1.169). Catalysed by 2-dehydropantoate 2-reductase: TUZN_1334.
(3) (R)-Pantoate <=> (R)-4-Phosphopantoate. ATP + (R)-Pantoate <=> ADP + (R)-4-Phosphopantoate (R09378, EC 2.7.1.169). Catalysed by pantoate kinase: TUZN_1335.
(4) (R)-4-Phosphopantoate <=> D-4'-Phosphopantothenate. ATP + (R)-4-Phosphopantoate + beta-Alanine <=> AMP + Diphosphate + D-4'-Phosphopantothenate (R09379, EC 6.3.2.36). Catalysed by 4-phosphopantoate---beta-alanine ligase: TUZN_1336.
(5) D-4'-Phosphopantothenate <=> (R)-4'-Phosphopantothenoyl-L-cysteine. CTP + D-4'-Phosphopantothenate + L-Cysteine <=> CMP + Diphosphate + (R)-4'-Phosphopantothenoyl-L-cysteine (R04231, EC 6.3.2.5). Catalysed by phosphopantothenoylcysteine decarboxylase / phosphopantothenate---cysteine ligase: TUZN_0800.
(6) (R)-4'-Phosphopantothenoyl-L-cysteine <=> Pantetheine 4'-phosphate. (R)-4'-Phosphopantothenoyl-L-cysteine <=> Pantetheine 4'-phosphate + CO2 (R03269, EC 4.1.1.36). Catalysed by phosphopantothenoylcysteine decarboxylase / phosphopantothenate---cysteine ligase: TUZN_0800.
(7) Pantetheine 4'-phosphate <=> Dephospho-CoA. ATP + Pantetheine 4'-phosphate <=> Diphosphate + Dephospho-CoA (R03035, EC 2.7.7.3). Catalysed by pantetheine-phosphate adenylyltransferase: TUZN_0417.
(8) Dephospho-CoA <=> CoA. GTP + Dephospho-CoA <=> GDP + CoA (R12608, EC 2.7.1.237). Catalysed by GTP-dependent dephospho-CoA kinase: TUZN_0189.

Reaction sequence 9
(1) Chorismate <=> Anthranilate. Chorismate + Ammonia <=> Anthranilate + Pyruvate + H2O (R00985, EC 4.1.3.27). Catalysed by anthranilate synthase component I: TUZN_1644; anthranilate synthase component II: TUZN_1645. Alternatively: Chorismate + L-Glutamine <=> Anthranilate + Pyruvate + L-Glutamate (R00986, EC 4.1.3.27). Catalysed by anthranilate synthase component I: TUZN_1644; anthranilate synthase component II: TUZN_1645.
(2) Anthranilate <=> N-(5-Phospho-D-ribosyl)anthranilate. N-(5-Phospho-D-ribosyl)anthranilate + Diphosphate <=> Anthranilate + 5-Phospho-alpha-D-ribose 1-diphosphate (R01073, EC 2.4.2.18). Catalysed by anthranilate phosphoribosyltransferase: TUZN_2099.
(3) N-(5-Phospho-D-ribosyl)anthranilate <=> 1-(2-Carboxyphenylamino)-1-deoxy-D-ribulose 5-phosphate (R03509, EC 5.3.1.24). Catalysed by phosphoribosylanthranilate isomerase: TUZN_2100; indole-3-glycerol phosphate synthase / phosphoribosylanthranilate isomerase: TUZN_1646.
(4) 1-(2-Carboxyphenylamino)-1-deoxy-D-ribulose 5-phosphate <=> Indoleglycerol phosphate. 1-(2-Carboxyphenylamino)-1-deoxy-D-ribulose 5-phosphate <=> Indoleglycerol phosphate + CO2 + H2O (R03508, EC 4.1.1.48). Catalysed by indole-3-glycerol phosphate synthase / phosphoribosylanthranilate isomerase: TUZN_1646.
(5) Indoleglycerol phosphate <=> L-Tryptophan. L-Serine + Indoleglycerol phosphate <=> L-Tryptophan + D-Glyceraldehyde 3-phosphate + H2O (R02722, EC 4.2.1.20). Catalysed by tryptophan synthase alpha chain: TUZN_2096; tryptophan synthase beta chain: TUZN_1127, TUZN_2098.

Reaction sequence 10
(1) L-Glutamine <=> Carbamoyl phosphate. 2 ATP + L-Glutamine + HCO3- + H2O <=> 2 ADP + Orthophosphate + L-Glutamate + Carbamoyl phosphate (R00575, EC 6.3.5.5). Catalysed by carbamoyl-phosphate synthase large subunit: TUZN_1891; carbamoyl-phosphate synthase small subunit: TUZN_0804.
(2) Carbamoyl phosphate <=> N-Carbamoyl-L-aspartate. Carbamoyl phosphate + L-Aspartate <=> Orthophosphate + N-Carbamoyl-L-aspartate (R01397, EC 2.1.3.2). Catalysed by aspartate carbamoyltransferase catalytic subunit: TUZN_0435; aspartate carbamoyltransferase regulatory subunit: TUZN_0433.
(3) N-Carbamoyl-L-aspartate <=> (S)-Dihydroorotate. (S)-Dihydroorotate + H2O <=> N-Carbamoyl-L-aspartate (R01993, EC 3.5.2.3). Catalysed by dihydroorotase: TUZN_1540.
(4) (S)-Dihydroorotate <=> Orotate. (S)-Dihydroorotate + Fumarate <=> Orotate + Succinate (R01867, EC 1.3.98.1). Catalysed by dihydroorotate dehydrogenase (fumarate): TUZN_0505.
(5) Orotate + 5-Phospho-alpha-D-ribose 1-diphosphate <=> Orotidine 5'-phosphate. Orotidine 5'-phosphate + Diphosphate <=> Orotate + 5-Phospho-alpha-D-ribose 1-diphosphate (R01870, EC 2.4.2.10). Catalysed by orotate phosphoribosyltransferase: TUZN_0504.
(6) Orotidine 5'-phosphate <=> UMP. Orotidine 5'-phosphate <=> UMP + CO2 (R00965, EC 4.1.1.23). Catalysed by orotidine-5'-phosphate decarboxylase: TUZN_0434.

Reaction sequence 11
(1) L-Aspartate <=> 4-Phospho-L-aspartate. ATP + L-Aspartate <=> ADP + 4-Phospho-L-aspartate (R00480, EC 2.7.2.4). Catalysed by aspartate kinase: TUZN_1465.
(2) 4-Phospho-L-aspartate <=> L-Aspartate 4-semialdehyde. L-Aspartate 4-semialdehyde + Orthophosphate + NADP+ <=> 4-Phospho-L-aspartate + NADPH + H+ (R02291, EC 1.2.1.11). Catalysed by aspartate-semialdehyde dehydrogenase: TUZN_1466.
(3) L-Aspartate 4-semialdehyde <=> L-Homoserine. L-Homoserine + NAD+ <=> L-Aspartate 4-semialdehyde + NADH + H+ (R01773, EC 1.1.1.3). Catalysed by homoserine dehydrogenase: TUZN_1468. Alternatively: L-Homoserine + NADP+ <=> L-Aspartate 4-semialdehyde + NADPH + H+ (R01775, EC 1.1.1.3). Catalysed by homoserine dehydrogenase: TUZN_1468.
(4) L-Homoserine <=> O-Phospho-L-homoserine. ATP + L-Homoserine <=> ADP + O-Phospho-L-homoserine (R01771, EC 2.7.1.39). Catalysed by homoserine kinase: TUZN_0792.
(5) O-Phospho-L-homoserine <=> L-Threonine. O-Phospho-L-homoserine + H2O <=> L-Threonine + Orthophosphate (R01466, EC 4.2.3.1). Catalysed by threonine synthase: TUZN_0825, TUZN_1322, TUZN_1464.

Reaction sequence 12 (genes listed for only part of it)
(1) Oxaloacetate + Propanoyl-CoA <=> 2-Methylcitrate. Reaction R00931. No gene is listed for this step.
(2) 2-Methylcitrate <=> 2-Methyl-trans-aconitate. Reaction R11263. No gene is listed for this step.
(3) 2-Methyl-trans-aconitate <=> (Z)-But-2-ene-1,2,3-tricarboxylate. Reaction R11264. No gene is listed for this step.
Alternative to steps 2-3: 2-Methylcitrate <=> (Z)-But-2-ene-1,2,3-tricarboxylate. 2-Methylcitrate <=> (Z)-But-2-ene-1,2,3-tricarboxylate + H2O (R04424, EC 4.2.1.79). Catalysed by 2-methylcitrate dehydratase: TUZN_2040.
(4) (Z)-But-2-ene-1,2,3-tricarboxylate <=> (2S,3R)-3-Hydroxybutane-1,2,3-tricarboxylate. (2S,3R)-3-Hydroxybutane-1,2,3-tricarboxylate <=> (Z)-But-2-ene-1,2,3-tricarboxylate + H2O (R04425, EC 4.2.1.99). Catalysed by aconitate hydratase A / 2-methylisocitrate dehydratase: TUZN_0781.
(5) (2S,3R)-3-Hydroxybutane-1,2,3-tricarboxylate <=> Succinate. (2S,3R)-3-Hydroxybutane-1,2,3-tricarboxylate <=> Pyruvate + Succinate (R00409, EC 4.1.3.30). Catalysed by methylisocitrate lyase: TUZN_2039.
(6) Succinate <=> Fumarate. Reaction R02164 (TUZN_0605, TUZN_0947, TUZN_0606, TUZN_0946, TUZN_0607, TUZN_0608), as in step 6 of reaction sequence 1.
(7) Fumarate <=> (S)-Malate. Reaction R01082 (TUZN_1738, TUZN_1739, TUZN_1016), as in step 5 of reaction sequence 1.
(8) (S)-Malate <=> Oxaloacetate. Reaction R00342 (TUZN_2130), as in step 4 of reaction sequence 1.

Reaction sequence 13
(1) L-2-Aminoadipate <=> LysW-gamma-L-alpha-aminoadipate. L-2-Aminoadipate + alpha-Aminoadipate carrier protein LysW + ATP <=> LysW-gamma-L-alpha-aminoadipate + ADP + Orthophosphate (R09775, EC 6.3.2.43). Catalysed by [lysine-biosynthesis-protein LysW]---L-2-aminoadipate ligase: TUZN_0807.
(2) LysW-gamma-L-alpha-aminoadipate <=> LysW-gamma-L-alpha-aminoadipyl 6-phosphate. LysW-gamma-L-alpha-aminoadipate + ATP <=> LysW-gamma-L-alpha-aminoadipyl 6-phosphate + ADP (R09776, EC 2.7.2.17). Catalysed by [amino group carrier protein]-L-2-aminoadipate/L-glutamate 6-kinase: TUZN_1286.
(3) LysW-gamma-L-alpha-aminoadipyl 6-phosphate <=> LysW-gamma-L-alpha-aminoadipate 6-semialdehyde. LysW-gamma-L-alpha-aminoadipyl 6-phosphate + NADPH + H+ <=> LysW-gamma-L-alpha-aminoadipate 6-semialdehyde + NADP+ + Orthophosphate (R09777, EC 1.2.1.103). Catalysed by [amino group carrier protein]-6-phospho-L-2-aminoadipate/5-phospho-L-glutamate reductase: TUZN_1285.
(4) LysW-gamma-L-alpha-aminoadipate 6-semialdehyde <=> LysW-gamma-L-lysine. LysW-gamma-L-alpha-aminoadipate 6-semialdehyde + L-Glutamate <=> LysW-gamma-L-lysine + 2-Oxoglutarate (R09778, EC 2.6.1.118). Catalysed by [amino-group carrier protein]-gamma-(L-lysyl/L-ornithyl)-L-glutamate aminotransferase: TUZN_0263.
(5) LysW-gamma-L-lysine <=> L-Lysine. LysW-gamma-L-lysine + H2O <=> L-Lysine + alpha-Aminoadipate carrier protein LysW (R09779, EC 3.5.1.130). Catalysed by [amino group carrier protein]-lysine/ornithine hydrolase: TUZN_1280.

Reaction sequence 14
(1) UMP <=> UDP. ATP + UMP <=> ADP + UDP (R00158, EC 2.7.4.22). Catalysed by uridylate kinase: TUZN_1867.
(2) UDP <=> UTP. ATP + UDP <=> ADP + UTP (R00156, EC 2.7.4.6). Catalysed by nucleoside-diphosphate kinase: TUZN_2170.
(3) UTP <=> CTP. ATP + UTP + Ammonia <=> ADP + Orthophosphate + CTP (R00571, EC 6.3.4.2). Catalysed by CTP synthase: TUZN_1674. Alternatively: ATP + UTP + L-Glutamine + H2O <=> ADP + Orthophosphate + CTP + L-Glutamate (R00573, EC 6.3.4.2). Catalysed by CTP synthase: TUZN_1674.
(4) CTP <=> CDP. ATP + CDP <=> ADP + CTP (R00570, EC 2.7.4.6). Catalysed by nucleoside-diphosphate kinase: TUZN_2170.

Reaction sequence 15
(1) D-Gluconic acid <=> 2-Dehydro-3-deoxy-D-gluconate. Reaction R01538 (TUZN_0958, TUZN_0966), as in step 1 of reaction sequence 6.
(2) 2-Dehydro-3-deoxy-D-gluconate <=> D-Glyceraldehyde + Pyruvate (R08570, EC 4.1.2.55). Catalysed by 2-dehydro-3-deoxy-phosphogluconate/2-dehydro-3-deoxy-6-phosphogalactonate aldolase: TUZN_0957.
(3) New starting compound: D-Galactonate <=> 2-Dehydro-3-deoxy-D-galactonate. Reaction R03033 (TUZN_0958, TUZN_0966), as in step 4 of reaction sequence 6.
(4) 2-Dehydro-3-deoxy-D-galactonate <=> D-Glyceraldehyde + Pyruvate. 2-Dehydro-3-deoxy-D-galactonate <=> Pyruvate + D-Glyceraldehyde (R10616, EC 4.1.2.55). Catalysed by 2-dehydro-3-deoxy-phosphogluconate/2-dehydro-3-deoxy-6-phosphogalactonate aldolase: TUZN_0957.
(5) D-Glyceraldehyde <=> D-Glycerate. D-Glyceraldehyde + H2O + Oxidized ferredoxin <=> D-Glycerate + H+ + Reduced ferredoxin (R08571, EC 1.2.7.5). Catalysed by aldehyde:ferredoxin oxidoreductase: TUZN_1735, TUZN_2158.

Reaction sequence 16
(1) L-Glutamate <=> LysW-L-glutamate. L-Glutamate + alpha-Aminoadipate carrier protein LysW + ATP <=> LysW-L-glutamate + ADP + Orthophosphate (R10929, EC 6.3.2.60). Catalysed by glutamate---[amino group carrier protein] ligase: TUZN_1890.
(2) LysW-L-glutamate <=> LysW-L-glutamyl 5-phosphate. LysW-L-glutamate + ATP <=> LysW-L-glutamyl 5-phosphate + ADP (R10930, EC 2.7.2.19). Catalysed by [amino group carrier protein]-L-2-aminoadipate/L-glutamate 6-kinase: TUZN_1286.
(3) LysW-L-glutamyl 5-phosphate <=> LysW-L-glutamate 5-semialdehyde. LysW-L-glutamyl 5-phosphate + NADPH + H+ <=> LysW-L-glutamate 5-semialdehyde + NADP+ + Orthophosphate (R10931, EC 1.2.1.106). Catalysed by [amino group carrier protein]-6-phospho-L-2-aminoadipate/5-phospho-L-glutamate reductase: TUZN_1285.
(4) LysW-L-glutamate 5-semialdehyde <=> LysW-L-ornithine. LysW-L-glutamate 5-semialdehyde + L-Glutamate <=> LysW-L-ornithine + 2-Oxoglutarate (R10932, EC 2.6.1.-). Catalysed by [amino-group carrier protein]-gamma-(L-lysyl/L-ornithyl)-L-glutamate aminotransferase: TUZN_0263.
(5) LysW-L-ornithine <=> L-Ornithine. LysW-L-ornithine + H2O <=> L-Ornithine + alpha-Aminoadipate carrier protein LysW (R10933, EC 3.5.1.132). Catalysed by [amino group carrier protein]-lysine/ornithine hydrolase: TUZN_1280.

Name of this pathway: Metabolic pathways - Thermoproteus uzoniensis
KEGG pathway tuz01100
Class: Pathway map
